53346.53 (emmamglass/PATHGENN), a genome-scale metabolic model of Enterococcus mundtii: subsystems with one or two reactions
The model file names no subsystems; reactions are grouped by the subsystem or pathway that their identifiers have in BiGG, VMH, KEGG or MetaCyc, so a group may be only a fragment of its pathway.
Gene identifiers with a prefix, such as emu:EMQU_1604, appear to be sequence matches in KEGG and can belong to other species.

Aminoacyl-tRNA biosynthesis
1. Glu-Trna(Gln):L-Glutamine Amido-Ligase(Adp-Forming) (rxn10534_c), EC 6.3.5.7
   ATP + L-Glutamine + Glu-tRNA(Gln) + H2O ⇌ ADP + Phosphate + L-Glutamate + H+ + Gln-tRNA(Gln)  (cytosol)
   Genes: emu:EMQU_1604 or era:ERE_19120 or emu:EMQU_1603 or emu:EMQU_1605 or mru:mru_1426
2. Asp-tRNA(Asn):L-glutamine amido-ligase (ADP-forming) (rxn11595_c), EC 6.3.5.6
   Asn-tRNA(Asn) + ADP + Phosphate + L-Glutamate + 2 H+ ⇌ Asp-tRNA(Asn) + H2O + ATP + L-Glutamine  (cytosol)
   Genes: emu:EMQU_1604 or era:ERE_19120 or emu:EMQU_1603 or emu:EMQU_1605

glycerol degradation V
1. Phosphoenolpyruvate:glycerone phosphotransferase (rxn00745_c), EC 2.7.1.121
   Glycerone + Phosphoenolpyruvate → Glycerone-phosphate + Pyruvate  (cytosol)
   Genes: emu:EMQU_0380 or emu:EMQU_0379 or emu:EMQU_0381 or cai:Caci_1098

Butirosin and neomycin biosynthesis
1. FMNH2:NAD+ oxidoreductase (rxn03974_c), EC 1.5.1.-, 1.5.1.29, 1.5.1.39
   NAD + FMNH2 ⇌ NADH + FMN + H+  (cytosol)
   Genes: lje:BUE77_07795

pyruvate fermentation to acetate and lactate I
1. Pyruvate Dehydrogenase (rxn30418_c), EC 1.2.1.-, 1.2.1.M10, 1.2.4.1
   NAD + CoA + Pyruvate ⇌ Acetyl-CoA + NADH + CO2  (cytosol)
   Genes: emu:EMQU_1179 or emu:EMQU_1180 or emu:EMQU_1181 or emu:EMQU_1182

N-Glycan biosynthesis
1. GDPmannose:dolichyl-phosphate O-beta-D-mannosyltransferase (rxn05918_c), EC 2.4.1.83
   GDP-mannose + Dolichyl phosphate + H+ ⇌ Dolichyl phosphate D-mannose + GDP  (cytosol)
   Genes: nph:NP_4658A or mag:amb1082

enterobacterial common antigen biosynthesis
1. Udp-N-Acetyl-D-Glucosamine:Undecaprenyl-Phosphate N-Acetyl-D-Glucosamine Phosphotransferase (rxn08040_c), EC 2.7.8.33
   Undecaprenylphosphate + UDP-N-acetylglucosamine ⇌ UMP + Undecaprenyl diphospho N-acetyl-glucosamine  (cytosol)
   Genes: dti:Desti_2538 or emu:EMQU_0889

Penicillin and cephalosporin biosynthesis
1. Cephalosporin-C acetylhdrolase (rxn02196_c), EC 3.1.1.41
   Cephalosporin C + H2O ⇌ Deacetylcephalosporin C + Acetate + H+  (cytosol)
   Genes: bcoh:BC6307_05935

beta-alanine biosynthesis II
1. Propionate--Coa Ligase (rxn28089_c), EC 6.2.1.1, 6.2.1.17
   ATP + CoA + Propionate → AMP + Propionyl-CoA + PPi + H+  (cytosol)
   Genes: llm:llmg_0627 or msv:Mesil_1587

trehalose degradation I (low osmolarity)
1. R06113 (rxn15074_c), EC 3.2.1.122, 3.2.1.93
   H2O + Trehalose 6-phosphate ⇌ beta-D-Glucose + beta-D-Glucose 6-phosphate  (cytosol)
   Genes: elp:P12B_c3817 or emu:EMQU_0426 or emu:EMQU_0415

Naphthalene degradation
1. Alcohol:Nad+ Oxidoreductase (rxn31891_c), EC 1.1.1.1
   (2-Naphthyl)methanol + NAD ⇌ 2-Naphthaldehyde + NADH + H+  (cytosol)
   Genes: emu:EMQU_0224 or lol:LACOL_1047 or emu:EMQU_0525 or npu:Npun_F2137 or reh:H16_B1699 or emu:EMQU_0315
2. 1-Hydroxymethylnaphthalene:Nad+ Oxidoreductase (rxn04726_c), EC 1.1.1.1
   1-Naphthalenemethanol + NAD ⇌ 1-Naphthaldehyde + NADH + H+  (cytosol)
   Genes: emu:EMQU_0224 or lol:LACOL_1047 or emu:EMQU_0525 or npu:Npun_F2137 or reh:H16_B1699 or emu:EMQU_0315

Styrene degradation
1. Acrylamidase (rxn38278_c), EC 3.5.1.4
   Acrylamide + H2O → Acrylate + NH3  (cytosol)
   Genes: emu:EMQU_1427 or lagg:B0E33_10030
2. rxn03704 (rxn03704_c), EC 1.13.11.2
   3-Vinylcatechol + O2 → 2-Hydroxy-6-oxoocta-2,4,7-trienoate + H+  (cytosol)
   Genes: emu:EMQU_2386

Carbon fixation pathways in prokaryotes
1. Propanoyl-Coa:Nadp+ 2-Oxidoreductase, Nucleus (rxn35427_c), EC 1.3.1.-, 1.3.1.84
   NADP + Propionyl-CoA ⇌ Acrylyl-CoA + NADPH + H+  (cytosol)
   Genes: mbd:MEBOL_000911 or emu:EMQU_2104
2. Nadh-Dependent Fumarate Reductase (rxn27866_c), EC 1.3.1.6
   NAD + Succinate ⇌ NADH + H+ + Fumarate  (cytosol)
   Genes: aae:aq_835

superpathway of seleno-compound metabolism
1. O3-Acetyl-L-serine acetate-lyase (adding hydrogen sulfide) (rxn35480_c), EC 2.5.1.47
   O-Acetyl-L-serine + Selenide ⇌ Selenocysteine + Acetate  (cytosol)
   Genes: emu:EMQU_0442 or emu:EMQU_1277

Retinol metabolism
1. Retinol Dehydrogenase (rxn32074_c), EC 1.1.1.1, 1.1.1.105
   Retinol + NAD ⇌ Retinal + NADH + H+  (cytosol)
   Genes: lol:LACOL_1047 or emu:EMQU_0525 or apac:S7S_18390 or reh:H16_B1699 or emu:EMQU_0315

Biosynthesis of unsaturated fatty acids
1. rxn07573 (rxn07573_c), EC 1.1.1.-
   3-Oxostearoyl-CoA + NADPH + H+ ⇌ 3-Hydroxystearoyl-CoA + NADP  (cytosol)
   Genes: emu:EMQU_0965 or mye:AB431_13245 or emu:EMQU_0152

Phenylpropanoid biosynthesis
1. S-Adenosyl-L-Methionine:Caffeoyl-Coa 3-O-Methyltransferase (rxn33703_c), EC 2.1.1.104
   5-Hydroxyferuloyl-CoA + S-Adenosyl-L-methionine ⇌ Sinapoyl-CoA + S-Adenosyl-homocysteine + H+  (cytosol)
   Genes: mhd:Marky_1547
2. Beta-D-Glucosyl-2-Coumarinate Glucohydrolase (rxn33569_c), EC 3.2.1.21
   beta-D-Glucosyl-2-coumarinate + H2O ⇌ 2-Coumarinate + beta-D-Glucose  (cytosol)
   Genes: now:GBF35_11770 or noa:BKM31_32915

Biosynthesis of ansamycins
1. 1-deoxy-1-imino-D-erythrose 4-phosphate synthase (rxn38499_c), EC 2.2.1.1
   Aminofructose 6-phosphate + ribose-5-phosphate ⇌ Iminoerythrose 4-phosphate + Sedoheptulose7-phosphate  (cytosol)
   Genes: apv:Apar_0129 or emu:EMQU_2570 or emu:EMQU_2812 or emu:EMQU_2569 or emu:EMQU_1275

Arachidonic acid metabolism
1. Glutathione: 15-HPETE oxidoreductase (rxn04841_c), EC 1.11.1.9
   15(S)-HPETE + 2 GSH → Oxidized glutathione + 15(S)-HETE + H2O  (cytosol)
   Genes: emu:EMQU_0439
2. Glutathione: 5-HPETE oxidoreductase (rxn04840_c), EC 1.11.1.9
   5(S)-HPETE + 2 GSH → 5-HETE + H2O + Oxidized glutathione  (cytosol)
   Genes: emu:EMQU_0439

Lipoic acid metabolism
1. ATP:lipoate adenylyltransferase (rxn15699_c), EC 2.7.7.63
   (R)-Lipoic acid + ATP → PPi + Lipoyl-AMP  (cytosol)
   Genes: scou:SCORR_v1c04300 or emu:EMQU_0750
2. rxn07585 (rxn07585_c), EC 2.7.7.63
   Lipoyl-AMP + Apoprotein ⇌ Protein N6-(lipoyl)lysine + AMP + 2 H+  (cytosol)
   Genes: scou:SCORR_v1c04300 or emu:EMQU_0750

Histidine metabolism
1. Imidazole acetaldehyde:NAD+ oxidoreductase (rxn32516_c), EC 1.2.1.3
   Imidazole acetaldehyde + H2O + NAD ⇌ 4-Imidazoleacetate + NADH + 2 H+  (cytosol)
   Genes: emu:EMQU_0481

citrate lyase activation
1. Atp:3'-Dephospho-Coa 5-Triphosphoribosyltransferase (rxn09320_c), EC 2.4.2.52, 2.7.8.25
   ATP + Dephospho-CoA ⇌ 2'-(5''-triphosphoribosyl)-3'-dephospho-CoA + Adenine  (cytosol)
   Genes: sult:FA592_03135 or emu:EMQU_1793 or auh:AWM75_07060

Caprolactam degradation
1. epsilon-Caprolactone lactonohydrolase (rxn02663_c), EC 3.1.1.-, 3.1.1.17
   2-Oxepanone + H2O → 6-Hydroxyhexanoate + H+  (cytosol)
   Genes: sacg:FDZ84_29665 or atn:FM020_16520 or lmoi:VV02_16325
2. N-cyclohexylformamide hydro-lyase (rxn04023_c), EC 4.2.1.103
   N-Cyclohexylformamide + H+ ⇌ Cyclohexyl isocyanide + H2O  (cytosol)
   Genes: meta:Y590_04890

Carotenoid biosynthesis
1. Presqualene-Diphosphate Diphosphate-Lyase (15-Cis-4,4'-Diapophytoene-Forming) (rxn16635_c), EC 2.5.1.96
   Presqualene diphosphate → PPi + H+ + Dehydrosqualene  (cytosol)
   Genes: emu:EMQU_2797

Steroid biosynthesis
1. Farnesyl-diphosphate:farnesyl-diphosphate farnesyltransferase (rxn37933_c), EC 2.5.1.-, 2.5.1.103, 2.5.1.21
   2 Farnesyldiphosphate → PPi + H+ + Presqualene diphosphate  (cytosol)
   Genes: emu:EMQU_2797

S-methyl-5'-thioadenosine degradation III
1. S-Methyl-5'-Thioadenosine Amidohydrolase (rxn16503_c), EC 3.5.4.31
   5-Methylthioadenosine + H2O + H+ ⇌ 5'-Deoxy-5'-methylthioinosine + NH3  (cytosol)
   Genes: emu:EMQU_2538

Ether lipid metabolism
1. R07385 (rxn33140_c), EC 3.1.4.4
   Plasmenylethanolamine + H2O ⇌ 2-Acyl-1-(1-alkenyl)-sn-glycero-3-phosphate + H+ + Aminoethanol  (cytosol)
   Genes: dwd:DSCW_55880

cyanate degradation
1. Carbonic acid hydro-lyase (rxn37640_c), EC 4.2.1.1
   H+ + H2CO3 ⇌ H2O + CO2  (cytosol)
   Genes: ase:ACPL_6843 or dey:HYN24_00520 or alg:AQULUS_11450 or emu:EMQU_1347

lactose degradation II
1. 3-Ketolactose Hydrolase (rxn38162_c), EC 3.2.1.23
   3-Ketolactose + H2O ⇌ 3-Keto-beta-D-galactose + beta-D-Glucose  (cytosol)
   Genes: emu:EMQU_1586 or grc:GI584_08315 or fmg:HYN48_03960 or emu:EMQU_1585 or tsc:TSC_c19250

superpathway of (Kdo)2-lipid A biosynthesis
1. D-Arabinose-5-Phosphate Aldose-Ketose-Isomerase (rxn32044_c), EC 5.3.1.13
   D-Ribulose5-phosphate ⇌ D-Arabinose5-phosphate  (cytosol)
   Genes: xii:AMD24_00079

ribose phosphorylation
1. D-Ribose Pyranase (rxn11775_c), EC 5.-.-.-, 5.4.99.-, 5.4.99.62
   Ribose ⇌ beta-D-Ribofuranose  (cytosol)
   Genes: emu:EMQU_2382

molybdenum cofactor biosynthesis
1. Adenylyl-Molybdopterin:Molybdate Molybdate Transferase (Amp-Forming) (rxn16583_c), EC 2.10.1.1
   Molybdate + 5'-O-{[({[(5aR,8R,9aR)-2-amino-4-oxo-6-sulfanyl-7-sulfido-3,5,5a,8,9a,10-hexahydro-4H-pyrano[3,2-g]pteridin-8-yl]methoxy}phosphinato)oxy]phosphinato}adenosine + H+ ⇌ Mo-molybdopterin + H2O + AMP  (cytosol)
   Genes: aai:AARI_04680 or iva:Isova_2221

Synthesis and degradation of ketone bodies
1. Hydroxymethylglutaryl Coa Synthase, Mitochondrial (rxn30395_c), EC 2.3.3.10, 4.1.3.5
   Acetoacetyl-CoA + H2O + Acetyl-CoA → HMG-CoA + CoA + H+  (cytosol)
   Genes: ehr:EHR_13750

Cyanoamino acid metabolism
1. (R)-Prunasin beta-D-glucohydrolase (rxn15343_c), EC 3.2.1.118
   H2O + (R)-Prunasin ⇌ Mandelonitrile + ALPHA-D-GLUCOSE  (cytosol)
   Genes: now:GBF35_11770 or noa:BKM31_32915
2. amygdalin beta-glucosidase (rxn15387_c), EC 3.2.1.117
   (R)-Prunasin + ALPHA-D-GLUCOSE ⇌ (R)-Amygdalin + H2O  (cytosol)
   Genes: now:GBF35_11770 or noa:BKM31_32915

superpathway of cytosolic glycolysis (plants), pyruvate dehydrogenase and TCA cycle
1. 2-Oxoglutarate dehydrogenase complex (rxn17745_c), EC 1.2.1.M9, 1.2.4.2, 1.8.1.4
   NAD + CoA + 2-Oxoglutarate ⇌ NADH + CO2 + Succinyl-CoA  (cytosol)
   Genes: emu:EMQU_1182

mannosylfructose biosynthesis
1. GDP-mannose: D-fructose-6-phosphate 2-alpha-D-mannosyltransferase (rxn15878_c), EC 2.4.1.246
   GDP-mannose + 6-O-phosphonato-beta-D-fructofuranose ⇌ Mannosylfructose 6-phosphate + GDP  (cytosol)
   Genes: mmed:Mame_02236

Steroid hormone biosynthesis
1. Estrone 3-sulfate sulfohydrolase (rxn02798_c), EC 3.1.6.1, 3.1.6.2
   Estrone 3-sulfate + H2O → Estrone + Sulfate + H+  (cytosol)
   Genes: vir:X953_15095

D-Arginine and D-ornithine metabolism
1. D-Threo-2,4-Diaminopentanoate:Nadp+ Oxidoreductase(Deaminating) (rxn02931_c), EC 1.4.1.12
   2,4-Diaminopentanoate + H2O + NADP ⇌ 2-Amino-4-oxopentanoate + NADPH + NH3 + H+  (cytosol)
   Genes: emu:EMQU_2449
2. D-threo-2,4-diaminopentanoate:NAD+ oxidoreductase (deaminating) (rxn02930_c), EC 1.4.1.12
   H2O + NAD + 2,4-Diaminopentanoate ⇌ NADH + NH3 + H+ + 2-Amino-4-oxopentanoate  (cytosol)
   Genes: emu:EMQU_2449

Glycosphingolipid biosynthesis - ganglio series
1. N-Acetyl-D-galactosaminyl-(N-acetylneuraminyl)-D-galactosyl-D- glucosylceramide N-acetylhexosaminohydrolase (rxn15478_c), EC 3.2.1.52
   GM2 + H2O ⇌ GM3 + N-Acetyl-beta-D-galactosamine  (cytosol)
   Genes: emu:EMQU_1814

unsaturated, even numbered fatty acid beta-oxidation
1. Atech2 (rxn32636_c), EC 4.2.1.119, 4.2.1.17, 4.2.1.55
   3-Hydroxybutanoyl-CoA ⇌ H2O + Crotonyl-CoA  (cytosol)
   Genes: dex:HWD60_13890

C5-Branched dibasic acid metabolism
1. Itaconate--CoA ligase (ADP-forming) (rxn30152_c), EC 6.2.1.5
   Itaconate + ATP + CoA ⇌ Itaconyl-CoA + ADP + Phosphate  (cytosol)
   Genes: asc:ASAC_1072

rubber biosynthesis
1. Farnesyl Diphosphate:Isopentenyl Diphosphate Farnesyl Cistransferase (rxn03843_c), EC 2.5.1.-
   Isopentenyldiphosphate + Farnesyldiphosphate → trans,trans,cis-Geranylgeranyl diphosphate + PPi + H+  (cytosol)

vanillin biosynthesis I
1. RXN-8871 (rxn25201_c), EC 3.5.1.-
   4-Coumarate + H2O → p-Hydroxybenzaldehyde + Acetate  (cytosol)

Toluene degradation
1. 4-Hydroxybenzaldehyde:NADP+ oxidoreductase (rxn00958_c), EC 1.2.1.7
   H2O + NADP + p-Hydroxybenzaldehyde → NADPH + 2 H+ + 4-Hydroxybenzoate  (cytosol)

iron reduction and absorption
1. RXN-9458.ce (rxn25583_c)
   2 Fe2+ [extracellular] → 2 Fe2+ [cytosol]

L-lysine biosynthesis I
1. L-Aspartate-4-Semialdehyde Hydro-Lyase (Adding Pyruvate And Cyclizing) (rxn01644_c), EC 4.2.1.52
   Pyruvate + L-Aspartate4-semialdehyde → Dihydrodipicolinate + 2 H2O + H+  (cytosol)

poly(ribitol phosphate) wall teichoic acid biosynthesis I (B. subtilis)
1. Udp-N-Acetyl-D-Mannosamine:N-Acetyl-Beta-D-Glucosaminyldiphosphoundecaprenol Beta-1,4-N-Acetylmannosaminyltransferase (rxn03852_c), EC 2.4.1.187
   Undecaprenyl diphospho N-acetyl-glucosamine + UDP-N-acetyl-D-mannosamine → N-Acetyl-beta-D-mannosaminyl-1,4-N-acetyl-D- glucosaminyldiphosphoundecaprenol + UDP  (cytosol)